Pathway: Sphingolipid metabolism - Yersinia enterocolitica (type O:5) YE53/03
KEGG pathway yee00600
Organism: Yersinia enterocolitica (type O:5) YE53/03 (Prokaryotes > Bacteria > Enterobacteria > Yersinia)
Projected from a reference pathway through KEGG orthologs, so not all of it need apply to this organism.
Class: Metabolism > Lipid metabolism

## Reactions
* Lactosylceramide => Glucosylceramide. Lactosylceramide + H2O <=> Glucosylceramide + D-Galactose (R03355, EC 3.2.1.23). Catalysed by beta-galactosidase: lacZ (YE5303_03931), lacZ (YE5303_23761).
* Gangliotriaosylceramide-II3 sulfate => Lactosylceramide sulfate. Gangliotriaosylceramide-II3 sulfate + H2O <=> Lactosylceramide sulfate + N-Acetyl-D-galactosamine (R12963, EC 3.2.1.52). Catalysed by hexosaminidase: chb (YE5303_34111).
* Globoside => alpha-D-Galactosyl-(1->4)-beta-D-galactosyl-(1->4)-beta-D-glucosyl-(1<->1)-ceramide. alpha-D-Galactosyl-(1->4)-beta-D-galactosyl-(1->4)-beta-D-glucosyl-(1<->1)-ceramide + N-Acetyl-D-galactosamine <=> Globoside + H2O (R04184, EC 3.2.1.52). Catalysed by hexosaminidase: chb.
* N-Acetyl-D-galactosaminyl-(N-acetylneuraminyl)-D-galactosyl-D-glucosylceramide => GM3. N-Acetyl-D-galactosaminyl-(N-acetylneuraminyl)-D-galactosyl-D-glucosylceramide + H2O <=> GM3 + N-Acetyl-D-galactosamine (R04586, EC 3.2.1.52). Catalysed by hexosaminidase: chb.
* GA2 => Lactosylceramide. GA2 + H2O <=> Lactosylceramide + N-Acetyl-D-galactosamine (R03492, EC 3.2.1.52). Catalysed by hexosaminidase: chb.
